iUTI89_1310 (pascalaldo/bigg_models_data): Reactions with no subsystem
Organism: an organism or community that the file does not name
18 reactions and 26 genes.

1. E. coli biomass objective function (iJO1366) - WT - with 53.95 GAM estimate
   0.03327 Putrescine [cytosol] + 3e-06 lipoate (protein bound) [cytosol] + 0.001787 NAD+ [cytosol] + 0.025612 dGTP [cytosol] + 0.000335 NADPH [cytosol] + 7e-06 molybdopterin cytosine dinucleotide [cytosol] + 7e-06 molybdopterin guanine dinucleotide [cytosol] + 0.000223 S-Adenosyl-L-methionine [cytosol] + 0.000223 5,6,7,8-Tetrahydrofolate [cytosol] + 0.000223 Enterochelin [cytosol] + 2e-06 Biotin [cytosol] + 0.000223 Protoheme [cytosol] + 0.000223 2-Demethylmenaquinol 8 [cytosol] + 0.000223 Pyridoxal 5'-phosphate [cytosol] + 0.005381 two linked disacharide tetrapeptide murein units (uncrosslinked, middle of chain) [periplasm] + 0.000223 FAD [cytosol] + 0.209121 GTP [cytosol] + 0.001961 Phosphatidylglycerol (dioctadec-11-enoyl, n-C18:1) [periplasm] + 0.008253 magnesium [cytosol] + 0.004952 Chloride [cytosol] + 0.000658 Mn2+ [cytosol] + 0.133993 L-Tyrosine [cytosol] + 0.000168 CoA [cytosol] + 0.234232 L-Aspartate [cytosol] + 0.092056 L-Histidine [cytosol] + 0.024805 dATP [cytosol] + 0.088988 L-Cysteine [cytosol] + 0.154187 Glycogen [cytosol] + 3.1e-05 Malonyl-CoA [cytosol] + 0.004126 Sulfate [cytosol] + 0.333448 L-Lysine [cytosol] + 0.209684 L-Serine [cytosol] + 0.255712 L-Glutamine [cytosol] + 0.18569 potassium [cytosol] + 2.4e-05 Co2+ [cytosol] + 0.008151 core oligosaccharide lipid A [extracellular space] + 0.004892 Phosphatidylglycerol (dihexadecanoyl, n-C16:0) [periplasm] + 0.001345 two linked disacharide tripeptide murein units (uncrosslinked, middle of chain) [periplasm] + 0.000223 Reduced glutathione [cytosol] + 0.005448 two disacharide linked murein units, tetrapeptide corsslinked tetrapeptide (A2pm->D-ala) (middle of chain) [periplasm] + 0.00229 cardiolipin (tetrahexadec-9-enoyl, n-C16:1) [periplasm] + 0.006744 Spermidine [cytosol] + 0.055234 L-Tryptophan [cytosol] + 7e-06 Molybdate [cytosol] + 0.000223 Adenosylcobalamin [cytosol] + 0.000248 [4Fe-4S] iron-sulfur cluster [cytosol] + 4.5e-05 NADH [cytosol] + 0.000674 Cu2+ [cytosol] + 0.180021 L-Phenylalanine [cytosol] + 0.246506 L-Threonine [cytosol] + 0.000673 three disacharide linked murein units (tetrapeptide crosslinked tetrapeptide (A2pm->D-ala) & tetrapeptide corsslinked tetrapeptide (A2pm->D-ala)) (middle of chain) [periplasm] + 0.214798 L-Proline [cytosol] + 0.012366 phosphatidylethanolamine (dihexadecanoyl, n-C16:0) [cytosol] + 0.00118 cardiolipin (tetraoctadec-11-enoyl, n-C18:1) [periplasm] + 0.000223 Ubiquinol-8 [cytosol] + 0.009618 phosphatidylethanolamine (dihexadec-9enoyl, n-C16:1) [cytosol] + 0.000112 NADP+ [cytosol] + 48.7529 H2O [cytosol] + 0.411184 L-Valine [cytosol] + 0.002944 cardiolipin (tetrahexadecanoyl, n-C16:0) [periplasm] + 0.000223 chorismate [cytosol] + 0.007428 Fe3+ [cytosol] + 0.149336 L-Methionine [cytosol] + 0.000223 Thiamine diphosphate [cytosol] + 0.000605 two disacharide linked murein units, tripeptide crosslinked tetrapeptide (A2pm->D-ala) (middle of chain) [periplasm] + 0.000223 Siroheme [cytosol] + 0.000279 Acetyl-CoA [cytosol] + 0.004957 phosphatidylethanolamine (dioctadec-11-enoyl, n-C18:1) [cytosol] + 0.499149 L-Alanine [cytosol] + 0.000223 5-Methyltetrahydrofolate [cytosol] + 0.003805 Phosphatidylglycerol (dihexadec-9-enoyl, n-C16:1) [periplasm] + 0.004439 Phosphatidylglycerol (dihexadec-9-enoyl, n-C16:1) [cytosol] + 0.012747 phosphatidylethanolamine (dioctadec-11-enoyl, n-C18:1) [periplasm] + 0.000116 bis-molybdopterin guanine dinucleotide [cytosol] + 0.000223 5,10-Methylenetetrahydrofolate [cytosol] + 54.12 ATP [cytosol] + 0.000223 Heme O [cytosol] + 5.5e-05 Undecaprenyl diphosphate [cytosol] + 0.595297 Glycine [cytosol] + 0.000223 10-Formyltetrahydrofolate [cytosol] + 0.282306 L-Isoleucine [cytosol] + 0.005707 Phosphatidylglycerol (dihexadecanoyl, n-C16:0) [cytosol] + 0.000223 Riboflavin [cytosol] + 2.5e-05 [2Fe-2S] iron-sulfur cluster [cytosol] + 0.000324 Zinc [cytosol] + 0.255712 L-Glutamate [cytosol] + 0.024732 phosphatidylethanolamine (dihexadec-9enoyl, n-C16:1) [periplasm] + 0.437778 L-Leucine [cytosol] + 0.002288 Phosphatidylglycerol (dioctadec-11-enoyl, n-C18:1) [cytosol] + 0.012379 Ammonium [cytosol] + 0.140101 UTP [cytosol] + 0.031798 phosphatidylethanolamine (dihexadecanoyl, n-C16:0) [periplasm] + 0.000307 nickel [cytosol] + 0.004952 Calcium [cytosol] + 0.025612 dCTP [cytosol] + 9.8e-05 Succinyl-CoA [cytosol] + 0.129799 CTP [cytosol] + 0.024805 dTTP [cytosol] + 0.000223 Menaquinol 8 [cytosol] + 0.006388 Fe2+ [cytosol] + 0.28742 L-Arginine [cytosol] + 0.234232 L-Asparagine [cytosol] → 53.9459 Phosphate [cytosol] + 53.95 ADP [cytosol] + 0.749831 Diphosphate [cytosol] + 53.95 H+ [cytosol]

2. E. coli biomass objective function (iJO1366) - core - with 53.95 GAM estimate
   0.001831 NAD+ [cytosol] + 0.027017 dGTP [cytosol] + 0.004338 Sulfate [cytosol] + 0.000341 Zinc [cytosol] + 0.000223 S-Adenosyl-L-methionine [cytosol] + 0.000223 5,6,7,8-Tetrahydrofolate [cytosol] + 2e-06 Biotin [cytosol] + 0.000223 Protoheme [cytosol] + 0.26316 L-Glutamate [cytosol] + 0.000223 FAD [cytosol] + 0.215096 GTP [cytosol] + 0.005205 Calcium [cytosol] + 0.008675 magnesium [cytosol] + 0.02106 phosphatidylethanolamine (dihexadec-9enoyl, n-C16:1) [periplasm] + 0.000691 Mn2+ [cytosol] + 0.000576 CoA [cytosol] + 0.241055 L-Aspartate [cytosol] + 0.094738 L-Histidine [cytosol] + 0.026166 dATP [cytosol] + 0.09158 L-Cysteine [cytosol] + 0.343161 L-Lysine [cytosol] + 0.215792 L-Serine [cytosol] + 0.019456 KDO(2)-lipid IV(A) [extracellular space] + 0.26316 L-Glutamine [cytosol] + 0.054154 phosphatidylethanolamine (dihexadec-9enoyl, n-C16:1) [cytosol] + 0.195193 potassium [cytosol] + 2.5e-05 Co2+ [cytosol] + 0.013013 Ammonium [cytosol] + 0.056843 L-Tryptophan [cytosol] + 7e-06 Molybdate [cytosol] + 0.000709 Cu2+ [cytosol] + 0.185265 L-Phenylalanine [cytosol] + 0.253687 L-Threonine [cytosol] + 0.221055 L-Proline [cytosol] + 0.017868 phosphatidylethanolamine (dihexadecanoyl, n-C16:0) [cytosol] + 0.000447 NADP+ [cytosol] + 0.133508 CTP [cytosol] + 0.000223 Thiamine diphosphate [cytosol] + 0.000122 bis-molybdopterin guanine dinucleotide [cytosol] + 2.6e-05 [2Fe-2S] iron-sulfur cluster [cytosol] + 0.000323 nickel [cytosol] + 0.153686 L-Methionine [cytosol] + 48.6015 H2O [cytosol] + 0.000223 Pyridoxal 5'-phosphate [cytosol] + 0.137896 L-Tyrosine [cytosol] + 0.513689 L-Alanine [cytosol] + 0.00026 [4Fe-4S] iron-sulfur cluster [cytosol] + 0.423162 L-Valine [cytosol] + 0.000223 5,10-Methylenetetrahydrofolate [cytosol] + 54.1248 ATP [cytosol] + 0.007808 Fe3+ [cytosol] + 5.5e-05 Undecaprenyl diphosphate [cytosol] + 0.000223 10-Formyltetrahydrofolate [cytosol] + 0.000223 2-Octaprenyl-6-hydroxyphenol [cytosol] + 0.290529 L-Isoleucine [cytosol] + 0.006715 Fe2+ [cytosol] + 0.013894 two disacharide linked murein units, pentapeptide crosslinked tetrapeptide (A2pm->D-ala) (middle of chain) [periplasm] + 0.005205 Chloride [cytosol] + 0.450531 L-Leucine [cytosol] + 0.144104 UTP [cytosol] + 0.045946 phosphatidylethanolamine (dihexadecanoyl, n-C16:0) [periplasm] + 0.000223 Siroheme [cytosol] + 0.027017 dCTP [cytosol] + 0.612638 Glycine [cytosol] + 0.026166 dTTP [cytosol] + 0.000223 Riboflavin [cytosol] + 0.295792 L-Arginine [cytosol] + 0.241055 L-Asparagine [cytosol] → 53.9457 Phosphate [cytosol] + 0.773903 Diphosphate [cytosol] + 53.95 ADP [cytosol] + 53.95 H+ [cytosol]

3. diguanylate cyclase
   2 GTP → cyclic diguanosine monophosphate + 2 Diphosphate  (cytosol)
   Genes: UTI89_C2726 or UTI89_C0404 or UTI89_C1741 or UTI89_C1982 or UTI89_C2157 or UTI89_C1703 or UTI89_C1981 or UTI89_C0837

4. 6 deoxy 5 ketofructose 1 phosphate synthase 2 (from fdp), EC 2.2.1.11
   Methylglyoxal + D-Fructose 1,6-bisphosphate → 6-deoxy-5-ketofructose 1-phosphate + Glyceraldehyde 3-phosphate  (cytosol)
   Genes: UTI89_C4005

5. LPS heptose kinase II (LPS core synthesis)
   ATP + heptosyl-phospho-heptosyl-heptosyl-kdo2-lipidA → phospho-heptosyl-phospho-heptosyl-heptosyl-kdo2-lipidA + H+ + ADP  (cytosol)
   Genes: UTI89_C4170

6. glucosyltransferase II (LPS core synthesis)
   galactosyl-glucosyl-inner core oligosaccharide lipid A + UDPglucose → UDP + H+ + glucosyl-galactosyl-glucosyl-inner core oligosaccharide lipid A  (cytosol)
   Genes: UTI89_C4172

7. glucosyltransferase III (LPS core synthesis)
   UDPglucose + glucosyl-galactosyl-glucosyl-inner core oligosaccharide lipid A → glucosyl-glucosyl-galactosyl-glucosyl-inner core oligosaccharide lipid A + UDP + H+  (cytosol)
   Genes: UTI89_C4169

8. 2,3-dehydroadipyl-CoA hydratase, EC 4.2.1.17
   H2O + 2,3-dehydroadipyl-CoA → (3S)-3-Hydroxyadipyl-CoA  (cytosol)
   Genes: UTI89_C4431 or UTI89_C2625

9. 3-hydroxyisobutyryl-CoA hydrolase, EC 3.1.2.4
   (S)-3-Hydroxyisobutyryl-CoA + H2O → CoA + H+ + 3-Hydroxy-2-methylpropanoate  (cytosol)
   Genes: (UTI89_C4622) or (UTI89_C4811)

10. N-Acetylneuraminate pyruvate-lyase, EC 2.5.1.56
   Phosphoenolpyruvate + H2O + N-Acetyl-D-mannosamine → Phosphate + N-Acetylneuraminate  (cytosol)
   Genes: UTI89_C3372

11. CTP:N-acylneuraminate cytidylyltransferase, EC 2.7.7.43
   CTP + N-Acetylneuraminate → CMP-N-acetylneuraminate + Diphosphate  (cytosol)
   Genes: UTI89_C3371

12. Arabino-3-hexulose-6-P Isomerase
   Arabino-3-hexulose-6-P → D-Fructose 6-phosphate  (cytosol)
   Genes: UTI89_C4398

13. Nicotinamide ribonucleotide phosphohydrolase, EC 3.1.3.-, 3.1.3.5
   NMN + H2O → Phosphate + N-Ribosylnicotinamide  (cytosol)
   Genes: (UTI89_C4527) or (UTI89_C4528) or (UTI89_C4530)

14. Pyruvate dehydrogenase (dihydrolipoamide dehydrogenase) reversible, EC 1.8.1, 1.8.1.4
   NAD+ + Dihydrolipoamide → Lipoamide + H+ + NADH  (cytosol)
   Genes: UTI89_C4633

15. Nicotinate D-ribonucleotide synthase (ATP), EC 2.7.1.173
   Nicotinate D-ribonucleoside + ATP → H+ + Nicotinate D-ribonucleotide + ADP  (cytosol)
   Genes: (UTI89_C4527) or (UTI89_C4528) or (UTI89_C4530)

16. Phenylpyruvate:oxygen oxidoreductase (hydroxylating,decarboxylating), EC 1.13.11.27
   Phenylpyruvate + O2 → CO2 + 2-Hydroxyphenylacetate  (cytosol)
   Genes: UTI89_C4812

17. cellobiose transport via PEP:Pyr PTS
   cellobiose [extracellular space] + Phosphoenolpyruvate [cytosol] → Pyruvate [periplasm] + 6-Phospho-beta-D-glucosyl-(1,4)-D-glucose [cytosol]
   Genes: UTI89_C1756

18. L-sorbosone dehydrogenase
   D-Sorbitol 6-phosphate + NADP+ → Sorbose 1-phosphate + H+ + NADPH  (cytosol)
   Genes: UTI89_C4583